Nucleotide salvage pathway in Ureaplasma urealyticum serovar 8 str ATCC 27618
Subsystem of AGORA2 Ureaplasma urealyticum serovar 8 str ATCC 27618, a genome-scale metabolic model of Ureaplasma urealyticum serovar 8 str ATCC 27618, version 2.01. It holds 4 reactions and 4 genes.

1. Adenine Phosphoribosyltransferase, EC 2.4.2.7, 2.4.2.8
   Adenine + 5-Phospho-alpha-D-ribose 1-diphosphate → AMP + Diphosphate  (cytosol)
   Genes: g.2647.peg.236 or g.2647.peg.561
   Rhea 16612; KEGG R00190; MetaNetX MNXR95482

2. Guanine Phosphoribosyltransferase, EC 2.4.2.22, 2.4.2.7, 2.4.2.8
   Guanine + 5-Phospho-alpha-D-ribose 1-diphosphate → GMP + Diphosphate  (cytosol)
   Genes: g.2647.peg.669
   Rhea 25427; KEGG R01229; MetaNetX MNXR100409

3. Hypoxanthine Phosphoribosyltransferase (Hypoxanthine), EC 2.4.2.8
   Hypoxanthine + 5-Phospho-alpha-D-ribose 1-diphosphate → IMP + Diphosphate  (cytosol)
   Genes: g.2647.peg.669
   Rhea 17976; KEGG R01132; MetaNetX MNXR100752

4. uracil phosphoribosyltransferase, EC 2.4.2.9
   5-Phospho-alpha-D-ribose 1-diphosphate + uracil → Diphosphate + UMP  (cytosol)
   Genes: g.2647.peg.104 and unknown gene
   KEGG R00966; MetaNetX MNXR105142

Genes: g.2647.peg.236, g.2647.peg.561, g.2647.peg.669, g.2647.peg.104